376_genome (pavan-kumar-s/community_modelling): noradrenaline and adrenaline degradation
Organism: an organism or community that the file does not name
41 reactions and 3 genes.

reaction | equation | compartment | EC | gene rule | PMID
2,5-dioxopentanoate:NADP+ 5-oxidoreductase | H2O + NADP + 2,5-Dioxopentanoate <-> 2 H+ + 2-Oxoglutarate + NADPH | cytosol | 1.2.1.3, 1.1.1.70 | - | -
Ethanol:NAD+ oxidoreductase | NAD + Ethanol <-> H+ + NADH + Acetaldehyde | cytosol | 1.1.1.1 | NODE_1_1353937_1355085 | -
Acetaldehyde:NAD+ oxidoreductase | H2O + NAD + Acetaldehyde -> 2 H+ + NADH + Acetate | cytosol | 1.2.1.3, 1.1.1.70 | - | -
3-aminopropanal:NAD+ oxidoreductase | 2 H+ + NADH + beta-Alanine <-> H2O + NAD + 3-Aminopropanal | cytosol | 1.2.1.3, 1.1.1.70 | - | -
Glycerol:NAD+ oxidoreductase | NAD + Glycerol <-> H+ + NADH + D-Glyceraldehyde | cytosol | 1.1.1.1 | NODE_1_1353937_1355085 or NODE_2_241252_242076 or NODE_6_270211_269405 | -
D-Glyceraldehyde:NAD+ oxidoreductase | H2O + NAD + D-Glyceraldehyde -> 2 H+ + NADH + Glycerate | cytosol | 1.2.1.3, 1.1.1.70 | - | -
4-Aminobutyraldehyde:NAD+ oxidoreductase | H2O + NADP + 4-Aminobutanal -> 2 H+ + NADPH + GABA | cytosol | 1.2.1.3, 1.1.1.70 | - | -
Retinol:NAD+ oxidoreductase | NAD + Retinol <-> H+ + NADH + Retinal | cytosol | 1.1.1.1 | NODE_1_1353937_1355085 | -
Propane-1,3-diol:NAD+ 1-oxidoreductase | H+ + NADH + Propanal <-> NAD + Optal | cytosol | 1.1.1.1 | NODE_1_1353937_1355085 | -
4-aminobutanal:NAD+ 1-oxidoreductase | H2O + NAD + 4-Aminobutanal -> 2 H+ + NADH + GABA | cytosol | 1.2.1.3, 1.1.1.70 | - | -
Phenylethylalcohol:NAD+ oxidoreductase | NAD + 2-phenylethanol <-> H+ + NADH + alpha-Tolualdehyde | cytosol | 1.1.1.1 | NODE_1_1353937_1355085 | -
Indole-3-acetaldehyde:NAD+ oxidoreductase | H2O + NAD + Indoleacetaldehyde <-> 2 H+ + NADH + Indoleacetate | cytosol | 1.2.1.3, 1.1.1.70 | - | -
2-Propyn-1-al:NAD+ oxidoreductase | H2O + NAD + 2-Propyn-1-al <-> 2 H+ + NADH + Propynoate | cytosol | 1.2.1.3, 1.1.1.70 | - | -
D-Glucuronolactone:NAD+ oxidoreductase | 2 H2O + NAD + Glucurone -> 3 H+ + NADH + D-Glucarate | cytosol | 1.2.1.3, 1.1.1.70 | - | -
4-Trimethylammoniobutanal:NAD+ 1-oxidoreductase | H2O + NAD + 4-Trimethylammoniobutanal <-> 2 H+ + NADH + gamma-butyrobetaine | cytosol | 1.2.1.3, 1.1.1.70 | - | -
3,4-Dihydroxyphenylacetaldehyde:NAD+ oxidoreductase | H2O + NAD + Protocatechuatealdehyde <-> 2 H+ + NADH + Homoprotocatechuate | cytosol | 1.2.1.3, 1.1.1.70 | - | -
(S)-Methylmalonate semialdehyde:NAD+ oxidoreductase | H2O + NAD + 3-Oxo-2-methylpropanoate <-> 2 H+ + NADH + Methylmalonate | cytosol | 1.2.1.3, 1.1.1.70 | - | -
Imidazole acetaldehyde:NAD+ oxidoreductase | H2O + NAD + Imidazole acetaldehyde <-> 2 H+ + NADH + 4-Imidazoleacetate | cytosol | 1.2.1.3, 1.1.1.70 | - | -
4-Hydroxyphenylethanol:NAD+ oxidoreductase | NAD + Tyrosol <-> H+ + NADH + 4-Hydroxyphenylacetaldehyde | cytosol | 1.1.1.1 | NODE_1_1353937_1355085 | -
rxn03282 | NAD + 5beta-Cholestane-3alpha,7alpha,26-triol <-> H+ + NADH + 3alpha,7alpha-Dihydroxy-5beta-cholestan-26-al | cytosol | 1.1.1.1 | NODE_1_1353937_1355085 | -
3alpha,7alpha-Dihydroxy-5beta-cholestan-26-al:NAD+ oxidoreductase | H2O + NAD + 3alpha,7alpha-Dihydroxy-5beta-cholestan-26-al <-> 2 H+ + NADH + 3alpha,7alpha-Dihydroxy-5beta-cholestanate | cytosol | 1.2.1.3, 1.1.1.70 | - | -
3,4-Dihydroxyphenylethyleneglycol:NAD+ oxidoreductase | NAD + 3,4-Dihydroxyphenylethyleneglycol <-> H+ + NADH + 3,4-Dihydroxymandelaldehyde | cytosol | 1.1.1.1 | NODE_1_1353937_1355085 | -
3,4-Dihydroxymandelaldehyde:NAD+ oxidoreductase | H2O + NAD + 3,4-Dihydroxymandelaldehyde <-> 2 H+ + NADH + Dihydroxymandelic acid | cytosol | 1.2.1.3, 1.1.1.70 | - | -
3-Methoxy-4-hydroxyphenylglycolaldehyde:NAD+ oxidoreductase | H2O + NAD + 3-Methoxy-4-hydroxyphenylglycolaldehyde <-> 2 H+ + NADH + Vanillylmandelic acid | cytosol | 1.2.1.3, 1.1.1.70 | - | -
5-Hydroxyindoleacetaldehyde:NAD+ oxidoreductase | H2O + NAD + 5-Hydroxyindoleacetaldehyde <-> 2 H+ + NADH + 5-Hydroxyindoleacetate | cytosol | 1.2.1.3, 1.1.1.70 | - | -
N4-Acetylaminobutanal:NAD+ oxidoreductase | H2O + NAD + N4-Acetylaminobutanal <-> 2 H+ + NADH + 4-Acetamidobutanoate | cytosol | 1.2.1.3, 1.1.1.70 | - | -
Chloroacetaldehyde:NAD+ oxidoreductase | H2O + NAD + 2-Chloroethanal <-> 2 H+ + NADH + Chloroacetic acid | cytosol | 1.2.1.3, 1.1.1.70 | - | -
3-Methylbutanol:NAD(P) oxidoreductase | NAD + Isoamyl alcohol <-> H+ + NADH + 3-Methylbutanal | cytosol | 1.1.1.1 | NODE_1_1353937_1355085 | -
Aldehyde:NAD+ oxidoreductase | H2O + NAD + Perillaldehyde <-> 2 H+ + NADH + Perillic acid | cytosol | 1.2.1.3, 1.1.1.70 | - | -
1-hydroxymethylnaphthalene:NAD+ oxidoreductase | NAD + 1-Naphthalenemethanol <-> H+ + NADH + 1-Naphthaldehyde | cytosol | 1.1.1.1 | NODE_1_1353937_1355085 | -
(2-naphthyl)methanol:NAD+ oxidoreductase | NAD + (2-Naphthyl)methanol <-> H+ + NADH + 2-Naphthaldehyde | cytosol | 1.1.1.1 | NODE_1_1353937_1355085 | -
Trichloroethanol:NAD+ oxidoreductase | H+ + NADH + Chloral hydrate -> H2O + NAD + Trichloroethanol | cytosol | 1.1.1.1 | NODE_1_1353937_1355085 | -
1-octanal dehydrogenase (NAD+) | H2O + NAD + octanal <-> 2 H+ + NADH + octanoate | cytosol | 1.2.1.3, 1.1.1.70 | - | -
fatty aldehyde dehydrogenase | H2O + NAD + 1-Octanal <-> 2 H+ + NADH + octanoate | cytosol | 1.2.1.3, 1.1.1.70 | - | -
alcophosphamide:NAD+ oxidoreductase | H+ + NADH + Aldophosphamide <-> NAD + Alcophosphamide | cytosol | 1.1.1.1 | NODE_1_1353937_1355085 | -
2-phenyl-1,3-propanediol monocarbamate:NAD+ oxidoreductase | NAD + 2-Phenyl-1,3-propanediol monocarbamate <-> H+ + NADH + 3-Carbamoyl-2-phenylpropionaldehyde | cytosol | 1.1.1.1 | NODE_1_1353937_1355085 | -
4-hydroxy-5-phenyltetrahydro-1,3-oxazin-2-one:NAD+ oxidoreductase | NAD + 4-Hydroxy-5-phenyltetrahydro-1,3-oxazin-2-one <-> H+ + NADH + 5-Phenyl-1,3-oxazinane-2,4-dione | cytosol | 1.1.1.1 | NODE_1_1353937_1355085 | -
trans-3-Chloro-2-propene-1-ol:NAD+ oxidoreductase | NAD + trans-3-Chloro-2-propene-1-ol <-> H+ + NADH + 3-Chloroallyl aldehyde | cytosol | 1.1.1.1 | NODE_1_1353937_1355085 | -
cis-3-Chloro-2-propene-1-ol:NAD+ oxidoreductase | NAD + cis-3-Chloro-2-propene-1-ol <-> H+ + NADH + cis-3-Chloroallyl aldehyde | cytosol | 1.1.1.1 | NODE_1_1353937_1355085 | -
3-Butyn-1-al:NAD+ oxidoreductase | H2O + NAD + 3-Butyn-1-al <-> 2 H+ + NADH + 3-Butynoate | cytosol | 1.2.1.3, 1.1.1.70 | - | -
ALDEHYDE DEHYDROGENASE | H2O + NAD + 2-Oxopropanal -> Pyruvate + 2 H+ + NADH | cytosol | 1.2.1.3, 1.1.1.70 | - | -

Genes: NODE_1_1353937_1355085, NODE_2_241252_242076, NODE_6_270211_269405